Glycerolipid metabolism in Blautia obeum ATCC 29174
Subsystem of . (ModelSEED/MicrobiomeNotebooks), a genome-scale metabolic model of Blautia obeum ATCC 29174. It holds 4 reactions and 11 genes.
The model file names no subsystems; reactions are grouped by the subsystem or pathway that their identifiers have in BiGG, VMH, KEGG or MetaCyc, so a group may be only a fragment of its pathway.

1. glycerol:NAD+ 2-oxidoreductase (rxn00762_c0), EC 1.1.1.6
   NAD + Glycerol ⇌ NADH + H+ + Glycerone  (cytosol)
   Genes: ADFNDI_15855 or ADFNDI_15860

2. ATP:glycerol 3-phosphotransferase (rxn00615_c0), EC 2.7.1.30
   ATP + Glycerol → ADP + H+ + Glycerol-3-phosphate  (cytosol)
   Genes: ADFNDI_10380 or ADFNDI_14680

3. Glycerol:NAD+ oxidoreductase (rxn00763_c0), EC 1.1.1.-, 1.1.1.1, 1.1.1.21
   NAD + Glycerol ⇌ NADH + H+ + D-Glyceraldehyde  (cytosol)
   Genes: ADFNDI_02795 or ADFNDI_13580 or ADFNDI_15185 or ADFNDI_15845

4. D-Glyceraldehyde:NAD+ oxidoreductase (rxn01286_c0), EC 1.2.1.3
   H2O + NAD + D-Glyceraldehyde → NADH + 2 H+ + Glycerate  (cytosol)
   Genes: ADFNDI_01690 or ADFNDI_02790 or ADFNDI_11255 or ADFNDI_11255

Genes: ADFNDI_15855, ADFNDI_15860, ADFNDI_10380, ADFNDI_14680, ADFNDI_02795, ADFNDI_13580, ADFNDI_15185, ADFNDI_15845, ADFNDI_01690, ADFNDI_02790, ADFNDI_11255